Path2Models BMID000000142773: Nitrotoluene degradation
Organism: Nostoc sp. PCC 7107
4 reactions and 3 genes.
The model assigns no subsystems; reactions are grouped by the KEGG pathway of their KEGG reaction, so a group may be only a fragment of its pathway. Arrows are two-way because the pipeline did not curate directions.

1. R08034 (MNXR17778_i), EC 1.12.7.2, 1.12.99.6, 1.2.7.1, 1.2.7.4, 1.2.99.2, 2.1.1.245
   2,4-Diamino-6-nitrotoluene ⇌ 2,4-Diamino-6-hydroxylaminotoluene  (intracellular)
   Genes: Nos7107_4690 or Nos7107_4692

2. R08042 (MNXR17785_i), EC 1.-.-.-
   H2O + 2-hydroxylamino-4,6-dinitrotoluene + 2 NAD(+) ⇌ 2 H(+) + 2 NADH(2-) + 2,4,6-trinitrotoluene  (intracellular)
   Genes: Nos7107_4303

3. R08017 (MNXR17762_i), EC 1.-.-.-
   2 H(+) + 2 NADH(2-) + 2,4,6-trinitrotoluene ⇌ 4-hydroxylamino-2,6-dinitrotoluene + H2O + 2 NAD(+)  (intracellular)
   Genes: Nos7107_4303

4. R08014 (MNXR8970_i), EC 1.-.-.-, 1.7.1.-
   2 H(+) + 2,4,6-trinitrotoluene + 2 NADPH ⇌ 4-hydroxylamino-2,6-dinitrotoluene + H2O + 2 NADP(+)  (intracellular)
   Genes: Nos7107_4303